One subsystem of NP_bin_2_pep (JianfengLiu1/Biohydrogen_GEMs_iMeta), a genome-scale metabolic model of an organism or community that the file does not name: 74 reactions and 25 genes.
The model file names no subsystems; reactions are grouped by the subsystem or pathway that their identifiers have in BiGG, VMH, KEGG or MetaCyc, so a group may be only a fragment of its pathway.

reaction | equation | compartment | EC | gene rule | PMID
2',3'-cyclic-nucleotide phosphodiesterase (AMP) (periplasm) | 2',3'-Cyclic AMP + H2O -> 3 AMP + H+ | periplasm | 3.1.4.16 | NP_bin_2_GM000593 | -
3'-nucleotidase (AMP) (periplasm) | 3 AMP + H2O -> Adenosine + Phosphate | periplasm | 3.1.3.6 | NP_bin_2_GM000593 | -
Adenylate kinase | AMP + ATP <-> 2 ADP | cytosol | 2.7.4.3 | NP_bin_2_GM001162 | -
Adentylate kinase (GTP) | AMP + GTP <-> ADP + GDP | cytosol | 2.7.4.10, 2.7.4.4 | NP_bin_2_GM000465 or NP_bin_2_GM001162 | -
Ap4A synthetase | 2 ATP + H+ -> P1,P4-Bis(5'-adenosyl) tetraphosphate + Diphosphate | cytosol | 2.7.7 | NP_bin_2_GM000153 | -
Ap4A hydrolase | P1,P4-Bis(5'-adenosyl) tetraphosphate + H2O -> 2 ADP + 2 H+ | cytosol | 3.6.1.41 | - | -
ATP amine hydrolysis (spontaneous) | ATP + H2O + H+ -> ITP + Ammonium | cytosol | 3.5.4.17, 3.5.4.18 | none (spontaneous) | -
Adentylate kinase (ITP) | AMP + ITP <-> ADP + IDP | cytosol | - | NP_bin_2_GM001162 | -
Nucleoside-triphosphatase (ITP) | H2O + ITP -> H+ + IDP + Phosphate | cytosol | 3.6.1.5 | NP_bin_2_GM000929 | -
Nucleoside triphosphate pyrophosphorylase (itp) | H2O + ITP -> H+ + IMP + Diphosphate | cytosol | 3.6.1.-, 3.6.1.8, 3.6.1.9 | NP_bin_2_GM000844 | -
Cytidylate kinase (CMP) | ATP + CMP <-> ADP + CDP | cytosol | 2.7.4.14, 2.7.4.25 | NP_bin_2_GM000687 | -
Nucleoside-diphosphate kinase (ATP:CDP) | ATP + CDP <-> ADP + CTP | cytosol | 2.7.4.6 | NP_bin_2_GM001162 | -
Nucleoside-triphosphatase (CTP) | CTP + H2O -> CDP + H+ + Phosphate | cytosol | 3.6.1.15, 3.6.1.5 | NP_bin_2_GM000929 | -
Ribonucleoside-diphosphate reductase (CDP) | CDP + Reduced thioredoxin -> DCDP + H2O + Oxidized thioredoxin | cytosol | 1.17.4.1 | NP_bin_2_GM000650 or NP_bin_2_GM000990 | -
Cytidylate kinase (dCMP) | ATP + DCMP <-> ADP + DCDP | cytosol | 2.7.4.13, 2.7.4.14, 2.7.4.25 | NP_bin_2_GM000687 | -
Nucleoside-diphosphate kinase (ATP:dCDP) | ATP + DCDP <-> ADP + DCTP | cytosol | 2.7.4.6 | NP_bin_2_GM001162 | -
DCTP deaminase | DCTP + H2O + H+ -> DUTP + Ammonium | cytosol | 3.5.4.13 | NP_bin_2_GM001413 | -
DUTP diphosphatase | DUTP + H2O -> DUMP + H+ + Diphosphate | cytosol | 3.6.1.-, 3.6.1.23, 3.6.1.9 | NP_bin_2_GM000316 | -
5'-nucleotidase (dUMP) | DUMP + H2O -> Deoxyuridine + Phosphate | cytosol | 3.1.3.5, 3.1.3.89 | NP_bin_2_GM000593 or NP_bin_2_GM001066 or NP_bin_2_GM001124 | -
Deoxyuridine kinase (ATP:Deoxyuridine) | ATP + Deoxyuridine -> ADP + DUMP + H+ | cytosol | 2.7.1.145, 2.7.1.21 | NP_bin_2_GM000699 | -
Thymidylate synthase | DUMP + 5,10-Methylenetetrahydrofolate -> 7,8-Dihydrofolate + DTMP | cytosol | 2.1.1.45 | NP_bin_2_GM000943 | -
DTMP kinase | ATP + DTMP <-> ADP + DTDP | cytosol | 2.7.4.12, 2.7.4.13, 2.7.4.9 | NP_bin_2_GM001128 | -
Nucleoside-diphosphate kinase (ATP:dTDP) | ATP + DTDP <-> ADP + DTTP | cytosol | 2.7.4.6 | NP_bin_2_GM001162 | -
Nucleoside triphosphate pyrophosphorylase (dttp) | DTTP + H2O -> DTMP + H+ + Diphosphate | cytosol | 3.6.1.19, 3.6.1.9 | NP_bin_2_GM000844 | -
5'-nucleotidase (dTMP) | DTMP + H2O -> Phosphate + Thymidine | cytosol | 3.1.3.35, 3.1.3.5, 3.1.3.89 | NP_bin_2_GM000593 or NP_bin_2_GM001066 or NP_bin_2_GM001124 | -
Thymidine kinase (ATP:thymidine) | ATP + Thymidine -> ADP + DTMP + H+ | cytosol | 2.7.1.145, 2.7.1.21 | NP_bin_2_GM000699 | -
Nucleoside-diphosphate kinase (ATP:dUDP) | ATP + DUDP <-> ADP + DUTP | cytosol | 2.7.4.6 | NP_bin_2_GM001162 | -
Nucleoside triphosphate pyrophosphorylase (dctp) | DCTP + H2O -> DCMP + H+ + Diphosphate | cytosol | 3.6.1.12, 3.6.1.65, 3.6.1.9 | NP_bin_2_GM000844 | -
5'-nucleotidase (dCMP) | DCMP + H2O -> Deoxycytidine + Phosphate | cytosol | 3.1.3.5, 3.1.3.89 | NP_bin_2_GM000593 or NP_bin_2_GM001066 | -
Deoxycytidine deaminase | Deoxycytidine + H2O + H+ -> Deoxyuridine + Ammonium | cytosol | 3.5.4.5 | NP_bin_2_GM001413 | -
Nucleoside triphosphate pyrophosphorylase (ctp) | CTP + H2O -> CMP + H+ + Diphosphate | cytosol | 3.6.1.65, 3.6.1.8, 3.6.1.9 | NP_bin_2_GM000844 | -
Ribonucleoside triphosphate reductase  CTP | CTP + Reduced thioredoxin -> DCTP + H2O + Oxidized thioredoxin | cytosol | 1.17.4.2 | NP_bin_2_GM000019 | -
Guanine deaminase | Guanine + H2O + H+ -> Ammonium + Xanthine | cytosol | 3.5.4.3 | NP_bin_2_GM000737 | -
Xanthine phosphoribosyltransferase | 5-Phospho-alpha-D-ribose 1-diphosphate + Xanthine -> Diphosphate + Xanthosine 5'-phosphate | cytosol | 2.4.2.22, 2.4.2.8 | NP_bin_2_GM001163 | -
Guanine phosphoribosyltransferase | Guanine + 5-Phospho-alpha-D-ribose 1-diphosphate -> GMP + Diphosphate | cytosol | 2.4.2.22, 2.4.2.7, 2.4.2.8 | NP_bin_2_GM001163 | -
Guanylate kinase (GMP:ATP) | ATP + GMP <-> ADP + GDP | cytosol | 2.7.4.8 | NP_bin_2_GM000465 | -
5'-nucleotidase (GMP) | GMP + H2O -> Guanosine + Phosphate | cytosol | 3.1.3.5 | NP_bin_2_GM000593 or NP_bin_2_GM001066 | -
Nucleoside-diphosphate kinase (ATP:GDP) | ATP + GDP <-> ADP + GTP | cytosol | 2.7.4.6 | NP_bin_2_GM001162 | -
Nucleoside-diphosphate kinase (ATP:UDP) | ATP + UDP <-> ADP + UTP | cytosol | 2.7.4.6 | NP_bin_2_GM001162 | -
Nucleoside triphosphate pyrophosphorylase (utp) | H2O + UTP -> H+ + Diphosphate + UMP | cytosol | 3.6.1.8, 3.6.1.9 | NP_bin_2_GM000844 | -
5'-nucleotidase (UMP) | H2O + UMP -> Phosphate + Uridine | cytosol | 3.1.3.5 | NP_bin_2_GM000593 or NP_bin_2_GM001066 or NP_bin_2_GM001124 | -
Uridine kinase  ATPUridine | ATP + Uridine -> ADP + H+ + UMP | cytosol | 2.7.1.213, 2.7.1.48 | NP_bin_2_GM001410 | -
UMP kinase | ATP + UMP <-> ADP + UDP | cytosol | 2.7.4.14, 2.7.4.22, 2.7.4.4 | NP_bin_2_GM000687 | -
Uridine kinase (GTP:Uridine) | GTP + Uridine -> GDP + H+ + UMP | cytosol | 2.7.1.48 | NP_bin_2_GM001410 | -
Ribonucleoside triphosphate reductase  UTP | Reduced thioredoxin + UTP -> DUTP + H2O + Oxidized thioredoxin | cytosol | 1.17.4.2 | NP_bin_2_GM000019 | -
Nicotinate-nucleotide adenylyltransferase | ATP + H+ + Nicotinate D-ribonucleotide <-> Deamino-NAD+ + Diphosphate | cytosol | 2.7.7.1, 2.7.7.18 | - | -
5'-nucleotidase (CMP) | CMP + H2O -> Cytidine + Phosphate | cytosol | 3.1.3.5, 3.1.3.91 | NP_bin_2_GM000593 or NP_bin_2_GM001066 | -
ATP:cytidine 5'-phosphotransferase | ATP + Cytidine -> ADP + CMP + H+ | cytosol | 2.7.1.213, 2.7.1.48 | NP_bin_2_GM001410 | -
Cytidine kinase (GTP) | Cytidine + GTP -> CMP + GDP + H+ | cytosol | 2.7.1.213, 2.7.1.48 | NP_bin_2_GM001410 | -
5'-nucleotidase (AMP) | AMP + H2O -> Adenosine + Phosphate | cytosol | 3.1.3.5 | NP_bin_2_GM000593 or NP_bin_2_GM001066 | -
Adenosine kinase | Adenosine + ATP -> ADP + AMP + H+ | cytosol | 2.7.1.20, 2.7.1.74 | NP_bin_2_GM000167 or NP_bin_2_GM001162 | -
Purine-nucleoside phosphorylase (Adenosine) | Adenosine + Phosphate <-> Adenine + Alpha-D-Ribose 1-phosphate | cytosol | 2.4.2.1 | - | -
Adenine phosphoribosyltransferase | Adenine + 5-Phospho-alpha-D-ribose 1-diphosphate -> AMP + Diphosphate | cytosol | 2.4.2.7, 2.4.2.8 | NP_bin_2_GM001163 | -
Nucleoside-triphosphatase (GTP) | GTP + H2O -> GDP + H+ + Phosphate | cytosol | 3.6.1.15, 3.6.1.5, 3.6.5.1, 3.6.5.2, 3.6.5.3, 3.6.5.4, 3.6.5.5, 3.6.5.6 | NP_bin_2_GM000345 or NP_bin_2_GM000549 or NP_bin_2_GM000929 or NP_bin_2_GM001340 or (NP_bin_2_GM000549 and NP_bin_2_GM001262) | -
Nucleoside triphosphate pyrophosphorylase (gtp) | GTP + H2O -> GMP + H+ + Diphosphate | cytosol | 3.6.1.-, 3.6.1.8, 3.6.1.9 | NP_bin_2_GM000844 | -
Nucleoside triphosphate pyrophosphorylase (atp) | ATP + H2O -> AMP + H+ + Diphosphate | cytosol | 3.6.1.8, 3.6.1.9 | NP_bin_2_GM000844 | -
Ribonucleoside-diphosphate reductase (ADP) | ADP + Reduced thioredoxin -> DADP + H2O + Oxidized thioredoxin | cytosol | 1.17.4.1 | NP_bin_2_GM000650 or NP_bin_2_GM000990 | -
Deoxyadenylate kinase | ATP + DAMP <-> ADP + DADP | cytosol | 2.7.4.11, 2.7.4.13, 2.7.4.3 | NP_bin_2_GM001162 | -
Nucleoside-diphosphate kinase (ATP:dADP) | ATP + DADP <-> ADP + DATP | cytosol | 2.7.4.6 | NP_bin_2_GM001162 | -
DATP amine hydrolysis (spontaneous) | DATP + H2O + H+ -> DITP(4-) + Ammonium | cytosol | - | none (spontaneous) | -
Nucleoside triphosphate pyrophosphorylase (ditp) | DITP(4-) + H2O -> DIMP C10H12N4O7P + H+ + Diphosphate | cytosol | 3.6.1.-, 3.6.1.66 | NP_bin_2_GM000844 | -
5'-nucleotidase (dIMP) | DIMP C10H12N4O7P + H2O -> Deoxyinosine + Phosphate | cytosol | - | NP_bin_2_GM001066 | -
Purine-nucleoside phosphorylase (Deoxyinosine) | Deoxyinosine + Phosphate <-> 2-Deoxy-D-ribose 1-phosphate + Hypoxanthine | cytosol | 2.4.2.1, 2.4.2.4 | - | -
Hypoxanthine phosphoribosyltransferase (Hypoxanthine) | Hypoxanthine + 5-Phospho-alpha-D-ribose 1-diphosphate -> IMP + Diphosphate | cytosol | 2.4.2.8 | NP_bin_2_GM001163 | -
Nucleoside triphosphate pyrophosphorylase (datp) | DATP + H2O -> DAMP + H+ + Diphosphate | cytosol | 3.6.1.19, 3.6.1.9 | NP_bin_2_GM000844 | -
5'-nucleotidase (dAMP) | DAMP + H2O -> Deoxyadenosine + Phosphate | cytosol | 3.1.3.5, 3.1.3.89 | NP_bin_2_GM000593 or NP_bin_2_GM001066 | -
Ribonucleoside-diphosphate reductase (GDP) | GDP + Reduced thioredoxin -> DGDP + H2O + Oxidized thioredoxin | cytosol | 1.17.4.1 | NP_bin_2_GM000650 or NP_bin_2_GM000990 | -
Deoxyguanylate kinase (dGMP:ATP) | ATP + DGMP <-> ADP + DGDP | cytosol | 2.7.4.12, 2.7.4.13, 2.7.4.8 | NP_bin_2_GM000465 | -
Nucleoside-diphosphate kinase (ATP:dGDP) | ATP + DGDP <-> ADP + DGTP | cytosol | 2.7.4.6 | NP_bin_2_GM001162 | -
Nucleoside triphosphate pyrophosphorylase (dgtp) | DGTP + H2O -> DGMP + H+ + Diphosphate | cytosol | 3.6.1.-, 3.6.1.19, 3.6.1.9 | NP_bin_2_GM000844 | -
5'-nucleotidase (dGMP) | DGMP + H2O -> Deoxyguanosine + Phosphate | cytosol | 3.1.3.5, 3.1.3.89 | NP_bin_2_GM000593 or NP_bin_2_GM001066 | -
Ribonucleoside-diphosphate reductase (UDP) | Reduced thioredoxin + UDP -> DUDP + H2O + Oxidized thioredoxin | cytosol | 1.17.4.1 | NP_bin_2_GM000650 or NP_bin_2_GM000990 | -
Ribonucleoside triphosphate reductase  ATP | ATP + Reduced thioredoxin -> DATP + H2O + Oxidized thioredoxin | cytosol | 1.17.4.2 | NP_bin_2_GM000019 | -
Ribonucleoside triphosphate reductase  GTP | GTP + Reduced thioredoxin -> DGTP + H2O + Oxidized thioredoxin | cytosol | 1.17.4.2 | NP_bin_2_GM000019 | -

Genes: NP_bin_2_GM000593, NP_bin_2_GM001162, NP_bin_2_GM000465, NP_bin_2_GM000167, NP_bin_2_GM001163, NP_bin_2_GM000153, NP_bin_2_GM001410, NP_bin_2_GM000687, NP_bin_2_GM001413, NP_bin_2_GM001128, NP_bin_2_GM000699, NP_bin_2_GM000316, NP_bin_2_GM000737, NP_bin_2_GM001066, NP_bin_2_GM001124, NP_bin_2_GM000929, NP_bin_2_GM000345, NP_bin_2_GM000549, NP_bin_2_GM001340, NP_bin_2_GM001262, NP_bin_2_GM000844, NP_bin_2_GM000650, NP_bin_2_GM000990, NP_bin_2_GM000019, NP_bin_2_GM000943

Subsystem: Nucleotide Salvage Pathway